A KEGG organism pathway
Organism: Mucilaginibacter sabulilitoris (Prokaryotes > Bacteria > Bacteroidota > Mucilaginibacter) (part 3 of 7)
Derived from the reference map by orthology, which does not show that the pathway is active here.

Reaction sequence 40 (genes listed for only part of it):
7. 2,3,2'3'-Tetrakis(3-hydroxytetradecanoyl)-D-glucosaminyl-1,6-beta-D-glucosamine 1,4'-bisphosphate <=> 3-Deoxy-D-manno-octulosonyl-lipid IV(A). 2,3,2'3'-Tetrakis(3-hydroxytetradecanoyl)-D-glucosaminyl-1,6-beta-D-glucosamine 1,4'-bisphosphate + CMP-3-deoxy-D-manno-octulosonate <=> 3-Deoxy-D-manno-octulosonyl-lipid IV(A) + CMP (R04658, EC 2.4.99.12). Catalysed by 3-deoxy-D-manno-octulosonic-acid transferase: SNE25_31760.
8. 3-Deoxy-D-manno-octulosonyl-lipid IV(A) <=> KDO2-lipid IVA. 3-Deoxy-D-manno-octulosonyl-lipid IV(A) + CMP-3-deoxy-D-manno-octulosonate <=> KDO2-lipid IVA + CMP (R05074, EC 2.4.99.13). Catalysed by 3-deoxy-D-manno-octulosonic-acid transferase: SNE25_31760.
9. KDO2-lipid IVA <=> Lauroyl-KDO2-lipid IV(A). Dodecanoyl-[acyl-carrier protein] + KDO2-lipid IVA <=> Lauroyl-KDO2-lipid IV(A) + Acyl-carrier protein (R05146, EC 2.3.1.241). Catalysed by Kdo2-lipid IVA lauroyltransferase/acyltransferase: SNE25_21765.
10. Lauroyl-KDO2-lipid IV(A) <=> KDO2-lipid A. Reaction R05075. No gene is listed for this step.

Reaction sequence 41 (genes listed for only part of it):
1. L-Aspartate <=> 4-Phospho-L-aspartate. Reaction R00480 (SNE25_12270, SNE25_16760, SNE25_26915, thrA), as in step 1 of reaction sequence 12.
2. 4-Phospho-L-aspartate <=> L-Aspartate 4-semialdehyde. Reaction R02291 (SNE25_31685), as in step 2 of reaction sequence 12.
3. L-Aspartate 4-semialdehyde <=> (2S,4S)-4-Hydroxy-2,3,4,5-tetrahydrodipicolinate. L-Aspartate 4-semialdehyde + Pyruvate <=> (2S,4S)-4-Hydroxy-2,3,4,5-tetrahydrodipicolinate + H2O (R10147, EC 4.3.3.7). Catalysed by 4-hydroxy-tetrahydrodipicolinate synthase: dapA (SNE25_07975), SNE25_12010, SNE25_14440, SNE25_23970.
4. (2S,4S)-4-Hydroxy-2,3,4,5-tetrahydrodipicolinate <=> 2,3,4,5-Tetrahydrodipicolinate. 2,3,4,5-Tetrahydrodipicolinate + NAD+ + H2O <=> (2S,4S)-4-Hydroxy-2,3,4,5-tetrahydrodipicolinate + NADH + H+ (R04198, EC 1.17.1.8). Catalysed by 4-hydroxy-tetrahydrodipicolinate reductase: dapB (SNE25_06050). Alternatively: 2,3,4,5-Tetrahydrodipicolinate + NADP+ + H2O <=> (2S,4S)-4-Hydroxy-2,3,4,5-tetrahydrodipicolinate + NADPH + H+ (R04199, EC 1.17.1.8). Catalysed by 4-hydroxy-tetrahydrodipicolinate reductase: dapB.
5. 2,3,4,5-Tetrahydrodipicolinate <=> N-Succinyl-2-L-amino-6-oxoheptanedioate. Succinyl-CoA + 2,3,4,5-Tetrahydrodipicolinate + H2O <=> CoA + N-Succinyl-2-L-amino-6-oxoheptanedioate (R04365, EC 2.3.1.117). Catalysed by 2,3,4,5-tetrahydropyridine-2,6-dicarboxylate N-succinyltransferase: SNE25_10060.
6. N-Succinyl-2-L-amino-6-oxoheptanedioate <=> N-Succinyl-LL-2,6-diaminoheptanedioate. N-Succinyl-LL-2,6-diaminoheptanedioate + 2-Oxoglutarate <=> N-Succinyl-2-L-amino-6-oxoheptanedioate + L-Glutamate (R04475, EC 2.6.1.17). Catalysed by acetylornithine/N-succinyldiaminopimelate aminotransferase: SNE25_16795.
7. N-Succinyl-LL-2,6-diaminoheptanedioate <=> LL-2,6-Diaminoheptanedioate. Reaction R02734. No gene is listed for this step.
8. LL-2,6-Diaminoheptanedioate <=> meso-2,6-Diaminoheptanedioate (R02735, EC 5.1.1.7). Catalysed by diaminopimelate epimerase: dapF (SNE25_02550).
9. meso-2,6-Diaminoheptanedioate <=> L-Lysine. meso-2,6-Diaminoheptanedioate <=> L-Lysine + CO2 (R00451, EC 4.1.1.20). Catalysed by diaminopimelate decarboxylase: lysA (SNE25_26910).

Reaction sequence 42 (genes listed for only part of it):
1. L-Aspartate <=> 4-Phospho-L-aspartate. Reaction R00480 (SNE25_12270, SNE25_16760, SNE25_26915, thrA), as in step 1 of reaction sequence 12.
2. 4-Phospho-L-aspartate <=> L-Aspartate 4-semialdehyde. Reaction R02291 (SNE25_31685), as in step 2 of reaction sequence 12.
3. L-Aspartate 4-semialdehyde <=> L-Homoserine. Reaction R01773 (SNE25_18505, thrA), as in step 3 of reaction sequence 12. Alternatively: Reaction R01775 (SNE25_18505, thrA), as in step 3 of reaction sequence 12.
4. L-Homoserine <=> O-Succinyl-L-homoserine. Succinyl-CoA + L-Homoserine <=> CoA + O-Succinyl-L-homoserine (R01777, EC 2.3.1.46). Catalysed by homoserine O-acetyltransferase/O-succinyltransferase: metX (SNE25_18500).
5. O-Succinyl-L-homoserine <=> L-Cystathionine. O-Succinyl-L-homoserine + L-Cysteine <=> L-Cystathionine + Succinate (R03260, EC 2.5.1.48). Catalysed by cystathionine gamma-synthase: SNE25_18490.
6. From the product of step 3: L-Homoserine <=> O-Phospho-L-homoserine. Reaction R01771 (SNE25_01445), as in step 4 of reaction sequence 12.
7. O-Phospho-L-homoserine <=> L-Cystathionine. Reaction R13363. No gene is listed for this step.
8. L-Cystathionine <=> L-Homocysteine. Reaction R01286. No gene is listed for this step.
9. L-Homocysteine <=> L-Methionine. 5-Methyltetrahydrofolate + L-Homocysteine <=> Tetrahydrofolate + L-Methionine (R00946, EC 2.1.1.13). Catalysed by 5-methyltetrahydrofolate--homocysteine methyltransferase: metH (SNE25_01125). Alternatively: 5-Methyltetrahydropteroyltri-L-glutamate + L-Homocysteine <=> Tetrahydropteroyltri-L-glutamate + L-Methionine (R04405, EC 2.1.1.14). Catalysed by 5-methyltetrahydropteroyltriglutamate--homocysteine methyltransferase: metE (SNE25_12245).

Reaction sequence 43 (genes listed for only part of it):
1. GTP <=> 2,5-Diamino-6-(5-phospho-D-ribosylamino)pyrimidin-4(3H)-one. GTP + 4 H2O <=> Formate + 2,5-Diamino-6-(5-phospho-D-ribosylamino)pyrimidin-4(3H)-one + 2 Orthophosphate (R00425, EC 3.5.4.25). Catalysed by 3,4-dihydroxy 2-butanone 4-phosphate synthase / GTP cyclohydrolase II: SNE25_30130.
2. 2,5-Diamino-6-(5-phospho-D-ribosylamino)pyrimidin-4(3H)-one <=> 5-Amino-6-(5'-phosphoribosylamino)uracil. 2,5-Diamino-6-(5-phospho-D-ribosylamino)pyrimidin-4(3H)-one + H2O <=> 5-Amino-6-(5'-phosphoribosylamino)uracil + Ammonia (R03459, EC 3.5.4.26). Catalysed by diaminohydroxyphosphoribosylaminopyrimidine deaminase / 5-amino-6-(5-phosphoribosylamino)uracil reductase: ribD (SNE25_21730).
3. 5-Amino-6-(5'-phosphoribosylamino)uracil <=> 5-Amino-6-(5'-phospho-D-ribitylamino)uracil. 5-Amino-6-(5'-phospho-D-ribitylamino)uracil + NADP+ <=> 5-Amino-6-(5'-phosphoribosylamino)uracil + NADPH + H+ (R03458, EC 1.1.1.193). Catalysed by diaminohydroxyphosphoribosylaminopyrimidine deaminase / 5-amino-6-(5-phosphoribosylamino)uracil reductase: ribD.
4. 5-Amino-6-(5'-phospho-D-ribitylamino)uracil <=> 5-Amino-6-(1-D-ribitylamino)uracil. Reaction R07280. No gene is listed for this step.
5. New starting compound: D-Ribulose 5-phosphate <=> L-3,4-Dihydroxybutan-2-one 4-phosphate. D-Ribulose 5-phosphate <=> L-3,4-Dihydroxybutan-2-one 4-phosphate + Formate (R07281, EC 4.1.99.12). Catalysed by 3,4-dihydroxy 2-butanone 4-phosphate synthase / GTP cyclohydrolase II: SNE25_30130.
6. 5-Amino-6-(1-D-ribitylamino)uracil + L-3,4-Dihydroxybutan-2-one 4-phosphate <=> 6,7-Dimethyl-8-(D-ribityl)lumazine. 5-Amino-6-(1-D-ribitylamino)uracil + L-3,4-Dihydroxybutan-2-one 4-phosphate <=> 6,7-Dimethyl-8-(D-ribityl)lumazine + 2 H2O + Orthophosphate (R04457, EC 2.5.1.78). Catalysed by 6,7-dimethyl-8-ribityllumazine synthase: ribH (SNE25_05595).
7. 6,7-Dimethyl-8-(D-ribityl)lumazine <=> Riboflavin. 2 6,7-Dimethyl-8-(D-ribityl)lumazine <=> Riboflavin + 5-Amino-6-(1-D-ribitylamino)uracil (R00066, EC 2.5.1.9). Catalysed by riboflavin synthase: SNE25_14640.
8. Riboflavin <=> FMN. ATP + Riboflavin <=> ADP + FMN (R00549, EC 2.7.1.26). Catalysed by riboflavin kinase / FMN adenylyltransferase: SNE25_31040.
9. FMN <=> FAD. ATP + FMN <=> Diphosphate + FAD (R00161, EC 2.7.7.2). Catalysed by riboflavin kinase / FMN adenylyltransferase: SNE25_31040.

Reaction sequence 44 (genes listed for only part of it):
1. 5-Phospho-alpha-D-ribose 1-diphosphate <=> 1-(5-Phospho-D-ribosyl)-ATP. 1-(5-Phospho-D-ribosyl)-ATP + Diphosphate <=> ATP + 5-Phospho-alpha-D-ribose 1-diphosphate (R01071, EC 2.4.2.17). Catalysed by ATP phosphoribosyltransferase: hisG (SNE25_22760).
2. 1-(5-Phospho-D-ribosyl)-ATP <=> Phosphoribosyl-AMP. Reaction R04035. No gene is listed for this step.
3. Phosphoribosyl-AMP <=> 5-(5-Phospho-D-ribosylaminoformimino)-1-(5-phosphoribosyl)-imidazole-4-carboxamide. Reaction R04037. No gene is listed for this step.
4. 5-(5-Phospho-D-ribosylaminoformimino)-1-(5-phosphoribosyl)-imidazole-4-carboxamide <=> N-(5'-Phospho-D-1'-ribulosylformimino)-5-amino-1-(5''-phospho-D-ribosyl)-4-imidazolecarboxamide (R04640, EC 5.3.1.16). Catalysed by phosphoribosylformimino-5-aminoimidazole carboxamide ribotide isomerase: SNE25_22785.
5. N-(5'-Phospho-D-1'-ribulosylformimino)-5-amino-1-(5''-phospho-D-ribosyl)-4-imidazolecarboxamide <=> D-erythro-1-(Imidazol-4-yl)glycerol 3-phosphate. N-(5'-Phospho-D-1'-ribulosylformimino)-5-amino-1-(5''-phospho-D-ribosyl)-4-imidazolecarboxamide + L-Glutamine <=> D-erythro-1-(Imidazol-4-yl)glycerol 3-phosphate + 1-(5'-Phosphoribosyl)-5-amino-4-imidazolecarboxamide + L-Glutamate (R04558, EC 4.3.2.10). Catalysed by imidazole glycerol-phosphate synthase subunit HisF: hisF (SNE25_22790); imidazole glycerol-phosphate synthase subunit HisH: hisH (SNE25_22780).
6. D-erythro-1-(Imidazol-4-yl)glycerol 3-phosphate <=> 3-(Imidazol-4-yl)-2-oxopropyl phosphate. D-erythro-1-(Imidazol-4-yl)glycerol 3-phosphate <=> 3-(Imidazol-4-yl)-2-oxopropyl phosphate + H2O (R03457, EC 4.2.1.19). Catalysed by imidazoleglycerol-phosphate dehydratase / histidinol-phosphatase: hisB (SNE25_22775).
7. 3-(Imidazol-4-yl)-2-oxopropyl phosphate <=> L-Histidinol phosphate. L-Histidinol phosphate + 2-Oxoglutarate <=> 3-(Imidazol-4-yl)-2-oxopropyl phosphate + L-Glutamate (R03243, EC 2.6.1.9). Catalysed by histidinol-phosphate aminotransferase: hisC (SNE25_22770).
8. L-Histidinol phosphate <=> L-Histidinol. L-Histidinol phosphate + H2O <=> L-Histidinol + Orthophosphate (R03013, EC 3.1.3.15). Catalysed by imidazoleglycerol-phosphate dehydratase / histidinol-phosphatase: hisB.
9. L-Histidinol <=> L-Histidinal. L-Histidinol + NAD+ <=> L-Histidinal + NADH + H+ (R03012, EC 1.1.1.23). Catalysed by histidinol dehydrogenase: hisD (SNE25_22765).
10. L-Histidinal <=> L-Histidine. L-Histidinal + H2O + NAD+ <=> L-Histidine + NADH + H+ (R01163, EC 1.1.1.23). Catalysed by histidinol dehydrogenase: hisD.

Reaction sequence 45 (genes listed for only part of it):
1. D-Glyceraldehyde 3-phosphate + Pyruvate <=> 1-Deoxy-D-xylulose 5-phosphate. Pyruvate + D-Glyceraldehyde 3-phosphate <=> 1-Deoxy-D-xylulose 5-phosphate + CO2 (R05636, EC 2.2.1.7). Catalysed by 1-deoxy-D-xylulose-5-phosphate synthase: dxs (SNE25_29840).
2. 1-Deoxy-D-xylulose 5-phosphate <=> 2-C-Methyl-D-erythritol 4-phosphate. 2-C-Methyl-D-erythritol 4-phosphate + NADP+ <=> 1-Deoxy-D-xylulose 5-phosphate + NADPH + H+ (R05688, EC 1.1.1.267). Catalysed by 1-deoxy-D-xylulose-5-phosphate reductoisomerase: SNE25_15095.
3. 2-C-Methyl-D-erythritol 4-phosphate <=> 4-(Cytidine 5'-diphospho)-2-C-methyl-D-erythritol. 2-C-Methyl-D-erythritol 4-phosphate + CTP <=> 4-(Cytidine 5'-diphospho)-2-C-methyl-D-erythritol + Diphosphate (R05633, EC 2.7.7.60). Catalysed by 2-C-methyl-D-erythritol 4-phosphate cytidylyltransferase: SNE25_14380.
4. 4-(Cytidine 5'-diphospho)-2-C-methyl-D-erythritol <=> 2-Phospho-4-(cytidine 5'-diphospho)-2-C-methyl-D-erythritol. 4-(Cytidine 5'-diphospho)-2-C-methyl-D-erythritol + ATP <=> 2-Phospho-4-(cytidine 5'-diphospho)-2-C-methyl-D-erythritol + ADP (R05634, EC 2.7.1.148). Catalysed by 4-diphosphocytidyl-2-C-methyl-D-erythritol kinase: ispE (SNE25_24815).
5. 2-Phospho-4-(cytidine 5'-diphospho)-2-C-methyl-D-erythritol <=> 2-C-Methyl-D-erythritol 2,4-cyclodiphosphate. 2-Phospho-4-(cytidine 5'-diphospho)-2-C-methyl-D-erythritol <=> 2-C-Methyl-D-erythritol 2,4-cyclodiphosphate + CMP (R05637, EC 4.6.1.12). Catalysed by 2-C-methyl-D-erythritol 2,4-cyclodiphosphate synthase: ispF (SNE25_31125).
6. 2-C-Methyl-D-erythritol 2,4-cyclodiphosphate <=> 1-Hydroxy-2-methyl-2-butenyl 4-diphosphate. 2-C-Methyl-D-erythritol 2,4-cyclodiphosphate + 2 Reduced ferredoxin <=> 1-Hydroxy-2-methyl-2-butenyl 4-diphosphate + H2O + 2 Oxidized ferredoxin (R08689, EC 1.17.7.1). Catalysed by (E)-4-hydroxy-3-methylbut-2-enyl-diphosphate synthase: ispG (SNE25_07585). Alternatively: 1-Hydroxy-2-methyl-2-butenyl 4-diphosphate + H2O + Oxidized flavodoxin <=> 2-C-Methyl-D-erythritol 2,4-cyclodiphosphate + Reduced flavodoxin (R10859, EC 1.17.7.3). Catalysed by (E)-4-hydroxy-3-methylbut-2-enyl-diphosphate synthase: ispG.
7. 1-Hydroxy-2-methyl-2-butenyl 4-diphosphate <=> Isopentenyl diphosphate. 1-Hydroxy-2-methyl-2-butenyl 4-diphosphate + 2 Reduced ferredoxin + 2 H+ <=> Isopentenyl diphosphate + 2 Oxidized ferredoxin + H2O (R05884, EC 1.17.7.4). Catalysed by 4-hydroxy-3-methylbut-2-en-1-yl diphosphate reductase: SNE25_31730.
8. Isopentenyl diphosphate <=> Dimethylallyl diphosphate. Reaction R01123. No gene is listed for this step.

Reaction sequence 46 (genes listed for only part of it):
1. Sulfur-carrier protein <=> Adenylyl-[sulfur-carrier protein]. Reaction R07459. No gene is listed for this step.
2. Adenylyl-[sulfur-carrier protein] <=> Thiocarboxy-[sulfur-carrier protein]. Reaction R07461. No gene is listed for this step.
3. New starting compound: L-Tyrosine <=> Iminoglycine. L-Tyrosine + S-Adenosyl-L-methionine + Reduced acceptor <=> Iminoglycine + 4-Cresol + 5'-Deoxyadenosine + L-Methionine + Acceptor (R10246, EC 4.1.99.19). Catalysed by 2-iminoacetate synthase: thiH (SNE25_22480).
4. 1-Deoxy-D-xylulose 5-phosphate + Iminoglycine + Thiocarboxy-[sulfur-carrier protein] <=> 2-[(2R,5Z)-2-Carboxy-4-methylthiazol-5(2H)-ylidene]ethyl phosphate. 1-Deoxy-D-xylulose 5-phosphate + Iminoglycine + Thiocarboxy-[sulfur-carrier protein] <=> 2-[(2R,5Z)-2-Carboxy-4-methylthiazol-5(2H)-ylidene]ethyl phosphate + Sulfur-carrier protein + 2 H2O (R10247, EC 2.8.1.10). Catalysed by thiazole synthase: SNE25_22485.
5. 2-[(2R,5Z)-2-Carboxy-4-methylthiazol-5(2H)-ylidene]ethyl phosphate <=> 2-(2-Carboxy-4-methylthiazol-5-yl)ethyl phosphate. Reaction R09977. No gene is listed for this step.
6. New starting compound: Aminoimidazole ribotide <=> 4-Amino-2-methyl-5-(phosphooxymethyl)pyrimidine. Aminoimidazole ribotide + S-Adenosyl-L-methionine <=> 4-Amino-2-methyl-5-(phosphooxymethyl)pyrimidine + 5'-Deoxyadenosine + L-Methionine + Formate + CO (R03472, EC 4.1.99.17). Catalysed by phosphomethylpyrimidine synthase: thiC (SNE25_22500).
7. 4-Amino-2-methyl-5-(phosphooxymethyl)pyrimidine <=> 4-Amino-5-hydroxymethyl-2-methylpyrimidine diphosphate. ATP + 4-Amino-2-methyl-5-(phosphooxymethyl)pyrimidine <=> ADP + 4-Amino-5-hydroxymethyl-2-methylpyrimidine diphosphate (R04509, EC 2.7.4.7). Catalysed by hydroxymethylpyrimidine/phosphomethylpyrimidine kinase: thiD (SNE25_22470).
8. 4-Amino-5-hydroxymethyl-2-methylpyrimidine diphosphate + 2-(2-Carboxy-4-methylthiazol-5-yl)ethyl phosphate <=> Thiamin monophosphate. 4-Amino-5-hydroxymethyl-2-methylpyrimidine diphosphate + 2-(2-Carboxy-4-methylthiazol-5-yl)ethyl phosphate <=> Thiamin monophosphate + Diphosphate + CO2 (R10712, EC 2.5.1.3). Catalysed by thiamine-phosphate pyrophosphorylase: SNE25_03130, SNE25_22490, SNE25_22495.
9. Thiamin monophosphate <=> Thiamin diphosphate. ATP + Thiamin monophosphate <=> ADP + Thiamin diphosphate (R00617, EC 2.7.4.16). Catalysed by thiamine-monophosphate kinase: thiL (SNE25_02010).

Reaction sequence 47:
1. L-Glutamine <=> Carbamoyl phosphate. 2 ATP + L-Glutamine + HCO3- + H2O <=> 2 ADP + Orthophosphate + L-Glutamate + Carbamoyl phosphate (R00575, EC 6.3.5.5). Catalysed by carbamoyl-phosphate synthase large subunit: carB (SNE25_05450), SNE25_09690; carbamoyl-phosphate synthase small subunit: carA (SNE25_06645).
2. Carbamoyl phosphate <=> N-Carbamoyl-L-aspartate. Carbamoyl phosphate + L-Aspartate <=> Orthophosphate + N-Carbamoyl-L-aspartate (R01397, EC 2.1.3.2). Catalysed by aspartate carbamoyltransferase catalytic subunit: SNE25_27275.
3. N-Carbamoyl-L-aspartate <=> (S)-Dihydroorotate. (S)-Dihydroorotate + H2O <=> N-Carbamoyl-L-aspartate (R01993, EC 3.5.2.3). Catalysed by dihydroorotase: SNE25_13610, SNE25_15065.
4. (S)-Dihydroorotate <=> Orotate. (S)-Dihydroorotate + Quinone <=> Orotate + Hydroquinone (R01868, EC 1.3.5.2). Catalysed by dihydroorotate dehydrogenase: SNE25_07385.
5. Orotate + 5-Phospho-alpha-D-ribose 1-diphosphate <=> Orotidine 5'-phosphate. Orotidine 5'-phosphate + Diphosphate <=> Orotate + 5-Phospho-alpha-D-ribose 1-diphosphate (R01870, EC 2.4.2.10). Catalysed by orotate phosphoribosyltransferase: pyrE (SNE25_23010).
6. Orotidine 5'-phosphate <=> UMP. Orotidine 5'-phosphate <=> UMP + CO2 (R00965, EC 4.1.1.23). Catalysed by orotidine-5'-phosphate decarboxylase: pyrF (SNE25_24680).

Reaction sequence 48 (genes listed for only part of it):
1. Malonyl-[acyl-carrier protein] <=> Malonyl-[acp] methyl ester. Reaction R09543. No gene is listed for this step.
2. Malonyl-[acp] methyl ester <=> 3-Ketoglutaryl-[acp] methyl ester. Malonyl-[acp] methyl ester + Malonyl-[acyl-carrier protein] <=> 3-Ketoglutaryl-[acp] methyl ester + CO2 + Acyl-carrier protein (R10115, EC 2.3.1.179). Catalysed by 3-oxoacyl-[acyl-carrier-protein] synthase II: fabF.
3. 3-Ketoglutaryl-[acp] methyl ester <=> 3-Hydroxyglutaryl-[acp] methyl ester. 3-Ketoglutaryl-[acp] methyl ester + NADPH + H+ <=> 3-Hydroxyglutaryl-[acp] methyl ester + NADP+ (R10116, EC 1.1.1.100). Catalysed by 3-oxoacyl-[acyl-carrier protein] reductase: SNE25_00450, SNE25_02890, SNE25_09430, SNE25_26810, SNE25_26815, fabG.
4. 3-Hydroxyglutaryl-[acp] methyl ester <=> Enoylglutaryl-[acp] methyl ester. Reaction R10117. No gene is listed for this step.
5. Enoylglutaryl-[acp] methyl ester <=> Glutaryl-[acp] methyl ester. Enoylglutaryl-[acp] methyl ester + NADPH + H+ <=> Glutaryl-[acp] methyl ester + NADP+ (R10118, EC 1.3.1.10). Catalysed by enoyl-[acyl-carrier protein] reductase I: SNE25_29545.
6. Glutaryl-[acp] methyl ester <=> 3-Ketopimeloyl-[acp] methyl ester. Glutaryl-[acp] methyl ester + Malonyl-[acyl-carrier protein] <=> 3-Ketopimeloyl-[acp] methyl ester + CO2 + Acyl-carrier protein (R10119, EC 2.3.1.179). Catalysed by 3-oxoacyl-[acyl-carrier-protein] synthase II: fabF.
7. 3-Ketopimeloyl-[acp] methyl ester <=> 3-Hydroxypimeloyl-[acp] methyl ester. 3-Ketopimeloyl-[acp] methyl ester + NADPH + H+ <=> 3-Hydroxypimeloyl-[acp] methyl ester + NADP+ (R10120, EC 1.1.1.100). Catalysed by 3-oxoacyl-[acyl-carrier protein] reductase: SNE25_00450, SNE25_02890, SNE25_09430, SNE25_26810, SNE25_26815, fabG.
8. 3-Hydroxypimeloyl-[acp] methyl ester <=> Enoylpimeloyl-[acp] methyl ester. Reaction R10121. No gene is listed for this step.
9. Enoylpimeloyl-[acp] methyl ester <=> Pimeloyl-[acyl-carrier protein] methyl ester. Enoylpimeloyl-[acp] methyl ester + NADPH + H+ <=> Pimeloyl-[acyl-carrier protein] methyl ester + NADP+ (R10122, EC 1.3.1.10). Catalysed by enoyl-[acyl-carrier protein] reductase I: SNE25_29545.
10. Pimeloyl-[acyl-carrier protein] methyl ester <=> Pimeloyl-[acyl-carrier protein]. Reaction R09725. No gene is listed for this step.

Reaction sequence 49 (genes listed for only part of it):
1. L-Glutamate <=> N-Acetyl-L-glutamate. Reaction R00259. No gene is listed for this step.
2. N-Acetyl-L-glutamate <=> N-Acetyl-L-glutamate 5-phosphate. ATP + N-Acetyl-L-glutamate <=> ADP + N-Acetyl-L-glutamate 5-phosphate (R02649, EC 2.7.2.8). Catalysed by acetylglutamate kinase: argB (SNE25_16770).
3. N-Acetyl-L-glutamate 5-phosphate <=> N-Acetyl-L-glutamate 5-semialdehyde. N-Acetyl-L-glutamate 5-semialdehyde + Orthophosphate + NADP+ <=> N-Acetyl-L-glutamate 5-phosphate + NADPH + H+ (R03443, EC 1.2.1.38). Catalysed by N-acetyl-gamma-glutamyl-phosphate reductase: argC (SNE25_16800).
4. N-Acetyl-L-glutamate 5-semialdehyde <=> N-Acetylornithine. N-Acetylornithine + 2-Oxoglutarate <=> N-Acetyl-L-glutamate 5-semialdehyde + L-Glutamate (R02283, EC 2.6.1.11). Catalysed by acetylornithine/N-succinyldiaminopimelate aminotransferase: SNE25_16795.
5. N-Acetylornithine + Carbamoyl phosphate <=> N-Acetyl-L-citrulline. Reaction R07245. No gene is listed for this step.
6. N-Acetyl-L-citrulline <=> L-Citrulline. N-Acetyl-L-citrulline + H2O <=> Acetate + L-Citrulline (R09107, EC 3.5.1.16). Catalysed by acetylornithine deacetylase: SNE25_17860, SNE25_22370.
7. L-Citrulline + L-Aspartate <=> N-(L-Arginino)succinate. ATP + L-Citrulline + L-Aspartate <=> AMP + Diphosphate + N-(L-Arginino)succinate (R01954, EC 6.3.4.5). Catalysed by argininosuccinate synthase: argG (SNE25_16810).
8. N-(L-Arginino)succinate <=> L-Arginine + Fumarate. N-(L-Arginino)succinate <=> Fumarate + L-Arginine (R01086, EC 4.3.2.1). Catalysed by argininosuccinate lyase: argH (SNE25_25260).

Reaction sequence 50 (genes listed for only part of it):
1. GTP <=> Formamidopyrimidine nucleoside triphosphate. Reaction R00428 (folE), as in step 1 of reaction sequence 2.
2. Formamidopyrimidine nucleoside triphosphate <=> 2,5-Diaminopyrimidine nucleoside triphosphate. Reaction R05046 (folE), as in step 2 of reaction sequence 2.
3. 2,5-Diaminopyrimidine nucleoside triphosphate <=> 2,5-Diamino-6-(5'-triphosphoryl-3',4'-trihydroxy-2'-oxopentyl)-amino-4-oxopyrimidine. Reaction R05048 (folE), as in step 3 of reaction sequence 2.
4. 2,5-Diamino-6-(5'-triphosphoryl-3',4'-trihydroxy-2'-oxopentyl)-amino-4-oxopyrimidine <=> 7,8-Dihydroneopterin 3'-triphosphate. Reaction R04639 (folE), as in step 4 of reaction sequence 2.
5. 7,8-Dihydroneopterin 3'-triphosphate <=> 6-Carboxy-5,6,7,8-tetrahydropterin. 7,8-Dihydroneopterin 3'-triphosphate + H2O <=> 6-Carboxy-5,6,7,8-tetrahydropterin + Acetaldehyde + Triphosphate (R09959, EC 4.1.2.50). Catalysed by 6-pyruvoyltetrahydropterin/6-carboxytetrahydropterin synthase: SNE25_03840.
6. 6-Carboxy-5,6,7,8-tetrahydropterin <=> 7-Carboxy-7-carbaguanine. 6-Carboxy-5,6,7,8-tetrahydropterin <=> 7-Carboxy-7-carbaguanine + Ammonia (R10002, EC 4.3.99.3). Catalysed by 7-carboxy-7-deazaguanine synthase: SNE25_17585.
7. 7-Carboxy-7-carbaguanine <=> 7-Cyano-7-carbaguanine. Reaction R09978. No gene is listed for this step.
8. 7-Cyano-7-carbaguanine <=> 7-Aminomethyl-7-carbaguanine. Reaction R07605. No gene is listed for this step.

Reaction sequence 51 (genes listed for only part of it):
1. Phosphoenolpyruvate + D-Erythrose 4-phosphate <=> 2-Dehydro-3-deoxy-D-arabino-heptonate 7-phosphate. Reaction R01826. No gene is listed for this step.
2. 2-Dehydro-3-deoxy-D-arabino-heptonate 7-phosphate <=> 3-Dehydroquinate. 2-Dehydro-3-deoxy-D-arabino-heptonate 7-phosphate <=> 3-Dehydroquinate + Orthophosphate (R03083, EC 4.2.3.4). Catalysed by 3-dehydroquinate synthase: aroB (SNE25_20805).
3. 3-Dehydroquinate <=> 3-Dehydroshikimate. 3-Dehydroquinate <=> 3-Dehydroshikimate + H2O (R03084, EC 4.2.1.10). Catalysed by 3-dehydroquinate dehydratase II: aroQ (SNE25_21750).
4. 3-Dehydroshikimate <=> Shikimate. Reaction R02413. No gene is listed for this step.
5. Shikimate <=> Shikimate 3-phosphate. ATP + Shikimate <=> ADP + Shikimate 3-phosphate (R02412, EC 2.7.1.71). Catalysed by shikimate kinase: SNE25_31575.
6. Shikimate 3-phosphate <=> 5-O-(1-Carboxyvinyl)-3-phosphoshikimate. Phosphoenolpyruvate + Shikimate 3-phosphate <=> Orthophosphate + 5-O-(1-Carboxyvinyl)-3-phosphoshikimate (R03460, EC 2.5.1.19). Catalysed by 3-phosphoshikimate 1-carboxyvinyltransferase: aroA (SNE25_20825).
7. 5-O-(1-Carboxyvinyl)-3-phosphoshikimate <=> Chorismate. 5-O-(1-Carboxyvinyl)-3-phosphoshikimate <=> Chorismate + Orthophosphate (R01714, EC 4.2.3.5). Catalysed by chorismate synthase: aroC (SNE25_20830).

Reaction sequence 52 (genes listed for only part of it):
1. Chorismate <=> 4-Hydroxybenzoate. Reaction R01302. No gene is listed for this step.
2. 4-Hydroxybenzoate + all-trans-Polyprenyl diphosphate <=> 4-Hydroxy-3-polyprenylbenzoate. all-trans-Polyprenyl diphosphate + 4-Hydroxybenzoate <=> 4-Hydroxy-3-polyprenylbenzoate + Diphosphate (R05000, EC 2.5.1.39). Catalysed by 4-hydroxybenzoate polyprenyltransferase: SNE25_10265.
3. 4-Hydroxy-3-polyprenylbenzoate <=> 2-Polyprenylphenol. 2-Polyprenylphenol + CO2 <=> 4-Hydroxy-3-polyprenylbenzoate (R04985, EC 4.1.1.98). Catalysed by 4-hydroxy-3-polyprenylbenzoate decarboxylase: SNE25_08045; flavin prenyltransferase: SNE25_21685.
4. 2-Polyprenylphenol <=> 2-Polyprenyl-6-hydroxyphenol. Reaction R08768. No gene is listed for this step.
5. 2-Polyprenyl-6-hydroxyphenol <=> 2-Polyprenyl-6-methoxyphenol. 2-Polyprenyl-6-hydroxyphenol + S-Adenosyl-L-methionine <=> 2-Polyprenyl-6-methoxyphenol + S-Adenosyl-L-homocysteine (R08769, EC 2.1.1.222). Catalysed by 2-polyprenyl-6-hydroxyphenyl methylase / 3-demethylubiquinone-9 3-methyltransferase: ubiG (SNE25_12075).
6. 2-Polyprenyl-6-methoxyphenol <=> 2-Methoxy-6-all-trans-polyprenyl-1,4-benzoquinol. Reaction R12658. No gene is listed for this step.
7. 2-Methoxy-6-all-trans-polyprenyl-1,4-benzoquinol <=> 5-Methoxy-2-methyl-3-(all-trans-polyprenyl)benzene-1,4-diol. S-Adenosyl-L-methionine + 2-Methoxy-6-all-trans-polyprenyl-1,4-benzoquinol <=> S-Adenosyl-L-homocysteine + 5-Methoxy-2-methyl-3-(all-trans-polyprenyl)benzene-1,4-diol (R09737, EC 2.1.1.201). Catalysed by demethylmenaquinone methyltransferase / 2-methoxy-6-polyprenyl-1,4-benzoquinol methylase: ubiE (SNE25_10290).
8. 5-Methoxy-2-methyl-3-(all-trans-polyprenyl)benzene-1,4-diol <=> 3-Demethylubiquinol. Reaction R12067. No gene is listed for this step.
9. 3-Demethylubiquinol <=> Ubiquinol. S-Adenosyl-L-methionine + 3-Demethylubiquinol <=> S-Adenosyl-L-homocysteine + Ubiquinol (R12657, EC 2.1.1.64). Catalysed by 2-polyprenyl-6-hydroxyphenyl methylase / 3-demethylubiquinone-9 3-methyltransferase: ubiG.

Reaction sequence 53 (genes listed for only part of it):
1. D-Glucose 1-phosphate <=> ADP-glucose. Reaction R00948 (SNE25_01285), as in step 3 of reaction sequence 34.
2. ADP-glucose <=> Amylose. Reaction R02421 (SNE25_01290, SNE25_05470), as in step 4 of reaction sequence 34.
3. Amylose <=> Starch. Reaction R02110 (glgB), as in step 5 of reaction sequence 34.
4. Starch <=> Maltodextrin. Starch + n H2O <=> (n+1) Maltodextrin (R11261, EC 3.2.1.68). Catalysed by isoamylase: glgX (SNE25_21600).
5. Maltodextrin <=> 1-alpha-D-[(1->4)-alpha-D-Glucosyl](n-1)-alpha-D-glucopyranoside. Reaction R01824. No gene is listed for this step.
6. 1-alpha-D-[(1->4)-alpha-D-Glucosyl](n-1)-alpha-D-glucopyranoside <=> alpha,alpha-Trehalose. 1-alpha-D-[(1->4)-alpha-D-Glucosyl](n-1)-alpha-D-glucopyranoside + H2O <=> alpha,alpha-Trehalose + Maltodextrin (R11256, EC 3.2.1.141). Catalysed by maltooligosyltrehalose trehalohydrolase: treZ (SNE25_21605).

Reaction sequence 54 (genes listed for only part of it):
1. UDP <=> dUDP. Reaction R02018 (SNE25_03520, SNE25_28590, SNE25_28585), as in step 7 of reaction sequence 9.
2. dUDP <=> dUTP. Reaction R02331 (SNE25_05620), as in step 8 of reaction sequence 9.
3. dUTP <=> dUMP. dUTP + H2O <=> dUMP + Diphosphate (R02100, EC 3.6.1.23). Catalysed by dUTP diphosphatase: dut (SNE25_29795).
4. dUMP <=> dTMP. dUMP + 5,10-Methylenetetrahydrofolate <=> Dihydrofolate + dTMP (R02101, EC 2.1.1.45). Catalysed by thymidylate synthase: SNE25_24820.
5. dTMP <=> dTDP. Reaction R02094. No gene is listed for this step.
6. dTDP <=> dTTP. ATP + dTDP <=> ADP + dTTP (R02093, EC 2.7.4.6). Catalysed by nucleoside-diphosphate kinase: SNE25_05620.

Reaction sequence 55 (genes listed for only part of it):
1. AMP <=> IMP. Reaction R00181. No gene is listed for this step.
2. IMP <=> Inosine. IMP + H2O <=> Inosine + Orthophosphate (R01126, EC 3.1.3.5). Catalysed by 5'-nucleotidase: SNE25_22080; 5'/3'-nucleotidase: surE.
3. From the substrate of step 1: AMP <=> Adenosine. AMP + H2O <=> Adenosine + Orthophosphate (R00183, EC 3.1.3.5). Catalysed by 5'-nucleotidase: SNE25_22080; 5'/3'-nucleotidase: surE.
4. Adenosine <=> Inosine. Reaction R01560. No gene is listed for this step.
5. Inosine <=> Hypoxanthine. Inosine + Orthophosphate <=> Hypoxanthine + alpha-D-Ribose 1-phosphate (R01863, EC 2.4.2.1). Catalysed by purine-nucleoside phosphorylase: SNE25_06575; purine/pyrimidine-nucleoside phosphorylase: SNE25_14195.
6. Hypoxanthine <=> Xanthine. Hypoxanthine + NAD+ + H2O <=> Xanthine + NADH + H+ (R01768, EC 1.17.1.4). Catalysed by xanthine dehydrogenase YagR molybdenum-binding subunit: SNE25_19075; xanthine dehydrogenase YagS FAD-binding subunit: SNE25_01530; xanthine dehydrogenase YagT iron-sulfur-binding subunit: SNE25_01535.
7. Xanthine <=> Urate. Reaction R02103 (SNE25_19075, SNE25_01530, SNE25_01535), as in step 4 of reaction sequence 31.

Reaction sequence 56 (genes listed for only part of it):
1. L-Tryptophan <=> L-Formylkynurenine. L-Tryptophan + Oxygen <=> L-Formylkynurenine (R00678, EC 1.13.11.11). Catalysed by tryptophan 2,3-dioxygenase: SNE25_30455.
2. L-Formylkynurenine <=> L-Kynurenine. Reaction R01959. No gene is listed for this step.
3. L-Kynurenine <=> 3-Hydroxy-L-kynurenine. Reaction R01960. No gene is listed for this step.
4. 3-Hydroxy-L-kynurenine <=> 3-Hydroxyanthranilate. 3-Hydroxy-L-kynurenine + H2O <=> 3-Hydroxyanthranilate + L-Alanine (R02668, EC 3.7.1.3). Catalysed by kynureninase: kynU (SNE25_18365).
5. 3-Hydroxyanthranilate <=> 2-Amino-3-carboxymuconate semialdehyde. Reaction R02665. No gene is listed for this step.
6. 2-Amino-3-carboxymuconate semialdehyde <=> Quinolinate. Quinolinate + H2O <=> 2-Amino-3-carboxymuconate semialdehyde (R04293). Non-enzymatic.
7. Quinolinate <=> Nicotinate D-ribonucleotide. Reaction R03348 (nadC), as in step 3 of reaction sequence 16.
8. Nicotinate D-ribonucleotide <=> Deamino-NAD+. Reaction R03005 (nadD), as in step 4 of reaction sequence 16.
9. Deamino-NAD+ <=> NAD+. Reaction R00257 (SNE25_29080), as in step 5 of reaction sequence 16.

Reaction sequence 57 (genes listed for only part of it):
1. D-Glucuronate <=> D-Fructuronate (R01482, EC 5.3.1.12). Catalysed by glucuronate isomerase: uxaC.
2. D-Fructuronate <=> D-Mannonate. Reaction R02454. No gene is listed for this step.
3. D-Mannonate <=> 2-Dehydro-3-deoxy-D-gluconate. D-Mannonate <=> 2-Dehydro-3-deoxy-D-gluconate + H2O (R05606, EC 4.2.1.8). Catalysed by mannonate dehydratase: uxuA (SNE25_06905), uxuA (SNE25_21820), SNE25_23045.
4. 2-Dehydro-3-deoxy-D-gluconate <=> 2-Dehydro-3-deoxy-6-phospho-D-gluconate. Reaction R01541 (SNE25_21810, SNE25_23100), as in step 4 of reaction sequence 19.
5. 2-Dehydro-3-deoxy-6-phospho-D-gluconate <=> Pyruvate + D-Glyceraldehyde 3-phosphate. Reaction R05605 (SNE25_02400, SNE25_21805, SNE25_23095), as in step 5 of reaction sequence 19.

Reaction sequence 58:
1. Sedoheptulose 7-phosphate <=> D-glycero-beta-D-manno-Heptose 7-phosphate (R05645, EC 5.3.1.28). Catalysed by D-sedoheptulose 7-phosphate isomerase: gmhA (SNE25_24130), SNE25_24730.
2. D-glycero-beta-D-manno-Heptose 7-phosphate <=> D-glycero-beta-D-manno-Heptose 1,7-bisphosphate. ATP + D-glycero-beta-D-manno-Heptose 7-phosphate <=> ADP + D-glycero-beta-D-manno-Heptose 1,7-bisphosphate (R05646, EC 2.7.1.167). Catalysed by D-glycero-beta-D-manno-heptose-7-phosphate kinase: rfaE1 (SNE25_24725).
3. D-glycero-beta-D-manno-Heptose 1,7-bisphosphate <=> D-glycero-beta-D-manno-Heptose 1-phosphate. D-glycero-beta-D-manno-Heptose 1,7-bisphosphate + H2O <=> D-glycero-beta-D-manno-Heptose 1-phosphate + Orthophosphate (R05647, EC 3.1.3.82). Catalysed by D-glycero-D-manno-heptose 1,7-bisphosphate phosphatase: SNE25_22750.

Name of this pathway: Metabolic pathways - Mucilaginibacter sabulilitoris
KEGG pathway msab01100
